One subsystem of AGORA2 Escherichia coli P0305260 7, a genome-scale metabolic model of Escherichia coli P0305260 7, version 2.01: 3 reactions.

1. 7-alpha-hydroxysteroid dehydrogenase
   Cholate + Nicotinamide adenine dinucleotide ⇌ 3alpha,12alpha-Dihydroxy-7-oxo-5beta-cholanate + proton + Nicotinamide adenine dinucleotide - reduced  (cytosol)

2. 7-alpha hydroxysteroid dehydrogenase, NAD+ dependent, cholate specific, periplasmatic
   Cholate [periplasm] + Nicotinamide adenine dinucleotide [cytosol] ⇌ 3alpha,12alpha-Dihydroxy-7-oxo-5beta-cholanate [periplasm] + proton [cytosol] + Nicotinamide adenine dinucleotide - reduced [cytosol]

3. 7-alpha hydroxysteroid dehydrogenase, NAD+ dependent, chenodeoxycholate specific, periplasmatic
   chenodeoxycholate [periplasm] + Nicotinamide adenine dinucleotide [cytosol] ⇌ 7-Dehydrochenodeoxycholate [periplasm] + proton [cytosol] + Nicotinamide adenine dinucleotide - reduced [cytosol]

Subsystem: Bile acid metabolism